Purine metabolism in Lactiplantibacillus plantarum
Subsystem of Lactobacillus plantarum strain DSM 20246 (Tjmoutinho/Lactobacillus), a genome-scale metabolic model of Lactiplantibacillus plantarum. It holds 46 reactions and 44 genes.
The model file names no subsystems; reactions are grouped by the subsystem or pathway that their identifiers have in BiGG, VMH, KEGG or MetaCyc, so a group may be only a fragment of its pathway.

1. ATP phosphohydrolase (protein-secreting) (rxn00062_c), EC 3.6.1.15, 3.6.1.3, 3.6.1.5
   H2O + ATP => ADP + Phosphate + H+  (cytosol)
   Genes: 1590_._346_._peg_._1139 or (1590_._346_._peg_._1374 or 1590_._346_._peg_._674)

2. ATP:adenylylsulfate 3'-phosphotransferase (rxn00361_c), EC 2.7.1.25
   ATP + APS <=> ADP + 3-phosphoadenylylsulfate + H+  (cytosol)
   Genes: 1590_._346_._peg_._3146

3. guanosine-3',5'-bis(diphosphate) 3'-diphosphohydrolase (rxn00242_c), EC 3.1.7.2
   H2O + Guanosine 3',5'-bis(diphosphate) => PPi + GDP  (cytosol)
   Genes: 1590_._346_._peg_._499

4. ATP:AMP phosphotransferase (rxn00097_c), EC 2.7.4.3
   ATP + AMP + H+ <=> 2 ADP  (cytosol)
   Genes: 1590_._346_._peg_._1500

5. 2'-Deoxyguanosine 5'-triphosphate:oxydized-thioredoxin 2'-oxidoreductase (rxn05234_c), EC 1.17.4.2
   GTP + trdrd => H2O + dGTP + trdox  (cytosol)
   Genes: 1590_._346_._peg_._1107 or 1590_._346_._peg_._1812

6. ATP:dGDP phosphotransferase (rxn01353_c), EC 2.7.4.6
   ATP + dGDP <=> ADP + dGTP  (cytosol)
   Genes: 1590_._346_._peg_._2419

7. ATP:deoxyguanosine 5'-phosphotransferase (rxn01444_c), EC 2.7.1.113
   ATP + Deoxyguanosine <=> ADP + H+ + dGMP  (cytosol)
   Genes: ((1590_._346_._peg_._1465 or 1590_._346_._peg_._3055) and (1590_._346_._peg_._1465 or 1590_._346_._peg_._3055)) or (1590_._346_._peg_._1465 or 1590_._346_._peg_._3055)

8. ATP:(d)GMP phosphotransferase (rxn01509_c), EC 2.7.4.12, 2.7.4.8
   ATP + H+ + dGMP <=> ADP + dGDP  (cytosol)
   Genes: 1590_._346_._peg_._149 or 1590_._346_._peg_._149

9. Adenosine ribohydrolase (rxn00927_c), EC 3.2.2.1, 3.2.2.7, 3.2.2.8
   H2O + Adenosine <=> D-Ribose + Adenine  (cytosol)
   Genes: 1590_._346_._peg_._2292

10. Xanthosine ribohydrolase (rxn01545_c), EC 3.2.2.1, 3.2.2.8
   H2O + Xanthosine <=> D-Ribose + XAN  (cytosol)
   Genes: 1590_._346_._peg_._2292

11. Inosine ribohydrolase (rxn01299_c), EC 3.2.2.1, 3.2.2.2, 3.2.2.8
   H2O + Inosine <=> D-Ribose + HYXN  (cytosol)
   Genes: 1590_._346_._peg_._2292

12. Guanosine ribohydrolase (rxn01226_c), EC 3.2.2.1, 3.2.2.8
   H2O + Guanosine <=> D-Ribose + Guanine  (cytosol)
   Genes: 1590_._346_._peg_._2292

13. GMP:diphosphate 5-phospho-alpha-D-ribosyltransferase (rxn00915_c), EC 2.4.2.22, 2.4.2.7, 2.4.2.8
   PRPP + Guanine => PPi + H+ + GMP  (cytosol)
   Genes: 1590_._346_._peg_._765

14. inosine-5'-phosphate:NADP+ oxidoreductase (aminating) (rxn00837_c), EC 1.6.6.8, 1.7.1.7
   NADPH + 2 H+ + GMP => NADP + NH3 + IMP  (cytosol)
   Genes: 1590_._346_._peg_._946

15. IMP:L-aspartate ligase (GDP-forming) (rxn00838_c), EC 6.3.4.4
   GTP + L-Aspartate + IMP => Phosphate + GDP + 2 H+ + Adenylosuccinate  (cytosol)
   Genes: 1590_._346_._peg_._945

16. N6-(1,2-dicarboxyethyl)AMP AMP-lyase (fumarate-forming) (rxn00800_c), EC 4.3.2.2
   Adenylosuccinate <=> AMP + Fumarate  (cytosol)
   Genes: 1590_._346_._peg_._944 or 1590_._346_._peg_._944

17. 1-(5'-Phosphoribosyl)-5-amino-4-(N-succinocarboxamide)-imidazole AMP-lyase (rxn03136_c), EC 4.3.2.2
   SAICAR <=> H+ + Fumarate + AICAR  (cytosol)
   Genes: 1590_._346_._peg_._944 or 1590_._346_._peg_._944

18. 10-Formyltetrahydrofolate:5'-phosphoribosyl-5-amino-4-imidazolecarboxamide formyltransferase (rxn03137_c), EC 2.1.2.3
   10-Formyltetrahydrofolate + AICAR <=> Tetrahydrofolate + FAICAR  (cytosol)
   Genes: 1590_._346_._peg_._2817 and 1590_._346_._peg_._2817

19. 10-Formyltetrahydrofolate:5'-phosphoribosylglycinamide formyltransferase (rxn03004_c), EC 2.1.2.2
   10-Formyltetrahydrofolate + GAR <=> H+ + Tetrahydrofolate + N-Formyl-GAR  (cytosol)
   Genes: 1590_._346_._peg_._2818 or 1590_._346_._peg_._2818

20. 5'-Phosphoribosylformylglycinamide:L-glutamine amido-ligase (ADP-forming) (rxn03084_c), EC 6.3.5.3
   H2O + ATP + L-Glutamine + N-Formyl-GAR => ADP + Phosphate + L-Glutamate + H+ + 5'-Phosphoribosylformylglycinamidine  (cytosol)
   Genes: 1590_._346_._peg_._2821 and 1590_._346_._peg_._2822 and 1590_._346_._peg_._2823

21. 2-(Formamido)-N1-(5-phosphoribosyl)acetamidine cyclo-ligase (ADP-forming) (rxn02937_c), EC 6.3.3.1
   ATP + 5'-Phosphoribosylformylglycinamidine <=> ADP + Phosphate + H+ + AIR  (cytosol)
   Genes: 1590_._346_._peg_._2819 or 1590_._346_._peg_._2819

22. IMP 1,2-hydrolase (decyclizing) (rxn00832_c), EC 2.1.2.3, 3.5.4.10
   H2O + IMP <=> FAICAR  (cytosol)
   Genes: 1590_._346_._peg_._2817 and 1590_._346_._peg_._2817

23. IMP:NAD+ oxidoreductase (rxn00834_c), EC 1.1.1.205
   H2O + NAD + IMP <=> NADH + H+ + XMP  (cytosol)
   Genes: 1590_._346_._peg_._1196

24. ATP:GMP phosphotransferase (rxn00239_c), EC 2.7.4.8
   ATP + H+ + GMP <=> ADP + GDP  (cytosol)
   Genes: 1590_._346_._peg_._149 or 1590_._346_._peg_._149

25. IMP:diphosphate phospho-D-ribosyltransferase (rxn00836_c), EC 2.4.2.8
   PRPP + HYXN => PPi + H+ + IMP  (cytosol)
   Genes: 1590_._346_._peg_._765

26. XMP:pyrophosphate phosphoribosyltransferase (rxn01544_c), EC 2.4.2.22, 2.4.2.8
   PRPP + XAN => PPi + H+ + XMP  (cytosol)
   Genes: 1590_._346_._peg_._765 or 1590_._346_._peg_._1572

27. Adenine aminohydrolase (rxn00926_c), EC 3.5.4.2
   H2O + H+ + Adenine => NH3 + HYXN  (cytosol)
   Genes: 1590_._346_._peg_._1662

28. AMP:diphosphate phospho-D-ribosyltransferase (rxn00139_c), EC 2.4.2.7, 2.4.2.8
   PRPP + Adenine => PPi + AMP + H+  (cytosol)
   Genes: 1590_._346_._peg_._1630 or 1590_._346_._peg_._572

29. 5-phosphoribosylamine:diphosphate phospho-alpha-D-ribosyltransferase (glutamate-amidating) (rxn00790_c), EC 2.4.2.14
   H2O + L-Glutamine + PRPP => PPi + L-Glutamate + H+ + 5-Phosphoribosylamine  (cytosol)
   Genes: 1590_._346_._peg_._2820 or 1590_._346_._peg_._186

30. 5-Phospho-D-ribosylamine:glycine ligase (ADP-forming) (rxn02895_c), EC 6.3.4.13
   ATP + Glycine + 5-Phosphoribosylamine => ADP + Phosphate + H+ + GAR  (cytosol)
   Genes: 1590_._346_._peg_._2816

31. ATP:GDP phosphotransferase (rxn00237_c), EC 2.7.4.6
   ATP + GDP <=> ADP + GTP  (cytosol)
   Genes: 1590_._346_._peg_._2419

32. 1-(5-Phosphoribosyl)-5-amino-4-carboxyimidazole:L-aspartate ligase (ADP-forming) (rxn03147_c), EC 6.3.2.6
   ATP + L-Aspartate + 5'-Phosphoribosyl-4-carboxy-5-aminoimidazole => ADP + Phosphate + H+ + SAICAR  (cytosol)
   Genes: 1590_._346_._peg_._2824 or 1590_._346_._peg_._2819

33. ATP:IDP phosphotransferase (rxn00515_c), EC 2.7.4.6
   ATP + IDP <=> ADP + ITP  (cytosol)
   Genes: 1590_._346_._peg_._2419

34. ADPribose ribophosphohydrolase (rxn00775_c), EC 3.6.1.-, 3.6.1.13, 3.6.1.21
   H2O + ADPribose => AMP + 2 H+ + ribose-5-phosphate  (cytosol)
   Genes: 1590_._346_._peg_._1065

35. ATP:deoxyadenosine 5'-phosphotransferase (rxn01508_c), EC 2.7.1.76
   ATP + Deoxyadenosine <=> ADP + H+ + dAMP  (cytosol)
   Genes: (1590_._346_._peg_._1465 or 1590_._346_._peg_._3055) and (1590_._346_._peg_._1465 or 1590_._346_._peg_._3055)

36. ATP:dAMP phosphotransferase (rxn01127_c), EC 2.7.4.11, 2.7.4.3
   ATP + H+ + dAMP <=> ADP + dADP  (cytosol)
   Genes: 1590_._346_._peg_._1500

37. ATP:dADP phosphotransferase (rxn00839_c), EC 2.7.4.6
   ATP + dADP <=> ADP + dATP  (cytosol)
   Genes: 1590_._346_._peg_._2419

38. 2'-Deoxyadenosine 5'-diphosphate:oxidized-thioredoxin 2'-oxidoreductase (rxn05231_c), EC 1.17.4.1
   ADP + trdrd => H2O + dADP + trdox  (cytosol)
   Genes: (1590_._346_._peg_._1109 or 1590_._346_._peg_._2781) and (1590_._346_._peg_._1110 or 1590_._346_._peg_._835) and (1590_._346_._peg_._1112 or 1590_._346_._peg_._834)

39. ATP:GTP 3'-diphosphotransferase (rxn00303_c), EC 2.7.6.5
   ATP + GTP <=> AMP + 2 H+ + Guanosine 5'-triphosphate,3'-diphosphate  (cytosol)
   Genes: 1590_._346_._peg_._499 or (1590_._346_._peg_._1097 or 1590_._346_._peg_._2454)

40. 2',3'-Cyclic AMP 3'-nucleotidohydrolase (rxn02521_c), EC 3.1.4.16
   H2O + 2',3'-Cyclic AMP => H+ + 3'-AMP  (cytosol)
   Genes: 1590_._346_._peg_._2584

41. 2',3'-Cyclic GMP 3'-nucleotidohydrolase (rxn03483_c), EC 3.1.4.16
   H2O + 2',3'-Cyclic GMP => H+ + Gp  (cytosol)
   Genes: 1590_._346_._peg_._2584

42. ATP:adenosine 5'-phosphotransferase (rxn00134_c), EC 2.7.1.20, 2.7.1.74
   ATP + Adenosine <=> ADP + AMP + H+  (cytosol)
   Genes: 1590_._346_._peg_._56

43. 2'-Deoxyguanosine 5'-diphosphate:oxidized-thioredoxin 2'-oxidoreductase (rxn05233_c), EC 1.17.4.1
   GDP + trdrd => H2O + dGDP + trdox  (cytosol)
   Genes: (1590_._346_._peg_._1109 or 1590_._346_._peg_._2781) and (1590_._346_._peg_._1110 or 1590_._346_._peg_._835) and (1590_._346_._peg_._1112 or 1590_._346_._peg_._834)

44. 5-Hydroxyisourate amidohydrolase (rxn04453_c), EC 3.5.2.17
   H2O + 5-Hydroxyisourate => H+ + 5-Hydroxy-2-oxo-4-ureido-2,5-dihydro-1H-imidazole-5-carboxylate  (cytosol)
   Genes: 1590_._346_._peg_._2804

45. rxn04457 (rxn04457_c)
   5-Hydroxy-2-oxo-4-ureido-2,5-dihydro-1H-imidazole-5-carboxylate => CO2 + (R)-Allantoin  (cytosol)

46. 2'-Deoxyadenosine 5'-triphosphate:oxydized-thioredoxin 2'-oxidoreductase (rxn05232_c), EC 1.17.4.2
   ATP + trdrd => H2O + dATP + trdox  (cytosol)
   Genes: 1590_._346_._peg_._1107 or 1590_._346_._peg_._1812